Glycine, serine and threonine metabolism in Clostridioides difficile CF5
Subsystem of 699036.5 (emmamglass/PATHGENN), a genome-scale metabolic model of Clostridioides difficile CF5. It holds 26 reactions and 41 genes.
The model file names no subsystems; reactions are grouped by the subsystem or pathway that their identifiers have in BiGG, VMH, KEGG or MetaCyc, so a group may be only a fragment of its pathway.
The model names genes by KEGG entries, such as pdc:CDIF630_00363. These are probably homologs, not this organism's own genes.

- phosphoserine + H2O → L-Serine + Phosphate in the cytosol. L-O-Phosphoserine phosphohydrolase (EC 3.1.3.3), encoded by pdc:CDIF630_00363 or fpl:Ferp_0598 or pdc:CDIF630_02014.
- L-Serine + Tetrahydrofolate ⇌ H2O + Glycine + 5-10-Methylenetetrahydrofolate in the cytosol. 5,10-Methylenetetrahydrofolate:glycine hydroxymethyltransferase (EC 2.1.2.1), encoded by cdf:CD630_27260 or cdf:CD630_28340.
- L-Glutamate + Glyoxalate ⇌ 2-Oxoglutarate + Glycine in the cytosol. Glycine Transaminase (EC 2.6.1.4, 2.6.1.44), encoded by pcl:Pcal_1612 or cex:CSE_12940.
- L-Glutamate + L-Aspartate4-semialdehyde ⇌ L-2,4-Diaminobutyrate + 2-Oxoglutarate in the cytosol. L-2,4-diaminobutyrate:2-oxoglutarate 4-aminotransferase (EC 2.6.1.-, 2.6.1.76), encoded by masy:DPH57_09155 or pbh:AAW51_2718.
- H+ + L-2,4-Diaminobutyrate → 1,3-Propanediamine + CO2 in the cytosol. L-2,4-diaminobutanoate carboxy-lyase (EC 4.1.1.86), encoded by ddh:Desde_1774.
- Glyoxalate + L-Serine ⇌ Hydroxypyruvate + Glycine in the cytosol. Serine--Glyoxylate Aminotransferase (EC 2.6.1.45), encoded by pcl:Pcal_1612 or cex:CSE_12940.
- Glycine + H+ + Lipoylprotein ⇌ CO2 + S-Aminomethyldihydrolipoylprotein in the cytosol. Glycine-Cleavage Complex (Lipoylprotein), Mitochondrial (EC 1.4.4.2), encoded by cdc:CD196_1580 or cdc:CD196_1581.
- S-Aminomethyldihydrolipoylprotein + Tetrahydrofolate ⇌ 5-10-Methylenetetrahydrofolate + Dihydrolipolprotein + NH3 in the cytosol. S-Aminomethyldihydrolipoylprotein:(6S)-Tetrahydrofolate Aminomethyltransferase (Ammonia-Forming) (EC 2.1.2.10), encoded by dsl:Dacsa_3563.
- NAD + Dihydrolipolprotein ⇌ Lipoylprotein + NADH + H+ in the cytosol. dihydrolipoylprotein:NAD+ oxidoreductase (EC 1.8.1.4), encoded by cdc:CD196_0040 or cdf:CD630_07230.
- L-Allothreonine ⇌ Glycine + Acetaldehyde in the cytosol. Rxn0-5234.M.Chlamyexp.L-Allo-Threonine (EC 4.1.2.48, 4.1.2.49, 4.1.2.5), encoded by cdc:CD196_2431.
- L-Threonine ⇌ Glycine + Acetaldehyde in the cytosol. Threonine Aldolase (EC 4.1.2.5), encoded by cdc:CD196_2431.
- Pyruvate + L-Serine ⇌ L-Alanine + Hydroxypyruvate in the cytosol. Serine--Pyruvate Aminotransferase (EC 2.6.1.51), encoded by pcl:Pcal_1612 or cex:CSE_12940.
- L-Serine → NH3 + Pyruvate in the cytosol. L-Serine Ammonia-Lyase (EC 4.2.1.13, 4.3.1.17, 4.3.1.19), encoded by cdf:CD630_25140 or cdf:CD630_32220.
- L-Serine + Indoleglycerol phosphate ⇌ H2O + L-Tryptophan + Glyceraldehyde3-phosphate in the cytosol. Tryptophan Synthase (EC 4.2.1.20), encoded by cst:CLOST_1979.
- Ectoine + H2O ⇌ (2S)-2-acetamido-4-aminobutanoate in the cytosol. R09800 (EC 3.5.4.44), encoded by amt:Amet_1194 or bco:Bcell_3360 or bkw:BkAM31D_11445 or keb:GXN75_13265.
- L-Homoserine + NAD ⇌ L-Aspartate4-semialdehyde + NADH + H+ in the cytosol. Homoserine Dehydrogenase (EC 1.1.1.3), encoded by cdf:CD630_15800 or cdf:CD630_11660 or cdc:CD196_1025 or cfu:CFU_2457.
- NADP + L-Homoserine ⇌ NADPH + H+ + L-Aspartate4-semialdehyde in the cytosol. Homoserine Dehydrogenase (EC 1.1.1.3), encoded by cdf:CD630_15800 or cdf:CD630_11660 or cdc:CD196_1025 or cfu:CFU_2457.
- NADPH + H+ + 4-Phospho-L-aspartate ⇌ NADP + Phosphate + L-Aspartate4-semialdehyde in the cytosol. Aspartate-Semialdehyde Dehydrogenase (EC 1.2.1.11), encoded by cdf:CD630_32240 or kci:CKCE_0405.
- Creatine + H2O → Sarcosine + Urea in the cytosol. Creatine amidinohydrolase (EC 3.5.3.3), encoded by cfn:CFAL_02435 or apm:HIMB5_00002710 or mamo:A6B35_32655.
- ATP + L-Aspartate ⇌ 4-Phospho-L-aspartate + ADP in the cytosol. Aspartate Kinase (EC 2.7.2.4), encoded by cdf:CD630_20540 or cdf:CD630_13220.
- D-Serine → NH3 + Pyruvate in the cytosol. D-Serine Ammonia-Lyase (EC 4.3.1.18), encoded by ppr:PBPRA1270.
- NAD + 3-Phosphoglycerate ⇌ 3-Phosphonooxypyruvate + NADH + H+ in the cytosol. Phosphoglycerate Dehydrogenase (EC 1.1.1.95), encoded by cdf:CD630_09950 or jpo:G7058_10180.
- ATP + L-Homoserine → ADP + H+ + O-Phospho-L-homoserine in the cytosol. ATP:L-homoserine O-phosphotransferase (EC 2.7.1.39), encoded by cdf:CD630_21190 or hsw:Hsw_PA0101.
- O-Phospho-L-homoserine + H2O → Phosphate + L-Threonine in the cytosol. O-Phospho-L-homoserine phospho-lyase (adding water) (EC 4.2.3.1, 4.2.99.2), encoded by cdc:CD196_1982.
- L-Threonine → NH3 + 2-Oxobutyrate in the cytosol. L-serine dehydratase (EC 4.3.1.19), encoded by cdf:CD630_25140.
- NAD + L-Threonine ⇌ L-2-Amino-acetoacetate + NADH + H+ in the cytosol. L-Threonine:NAD+ oxidoreductase (EC 1.1.1.103), encoded by fek:C1H87_02770.